One subsystem of cv_C_griseus (natJimenez/eukaryo_methods), a genome-scale metabolic model of an organism or community that the file does not name: 4 reactions and 1 gene.
The model file names no subsystems; reactions are grouped by the subsystem or pathway that their identifiers have in BiGG, VMH, KEGG or MetaCyc, so a group may be only a fragment of its pathway.

1. Isoleucine transaminase, EC 2.6.1.42
   2-Oxoglutarate + L-Isoleucine <-> (S)-3-Methyl-2-oxopentanoate + L-Glutamate  (cytosol)
   Genes: EGV97865_1

2. Leucine transaminase, EC 2.6.1.42, 2.6.1.6, 2.6.1.67
   2-Oxoglutarate + L-Leucine <-> 4-Methyl-2-oxopentanoate + L-Glutamate  (cytosol)
   Genes: EGV97865_1

3. L leucine dehydrogenase, EC 1.4.1.9
   H2O + L-Leucine + NAD+ <-> 4-Methyl-2-oxopentanoate + H+ + NADH + Ammonium  (cytosol)

4. Valine transaminase, EC 2.6.1.42, 2.6.1.6
   2-Oxoglutarate + L-Valine <-> 3-Methyl-2-oxobutanoate + L-Glutamate  (cytosol)
   Genes: EGV97865_1

Subsystem: Valine, leucine and isoleucine degradation